One subsystem of Path2Models BMID000000141231, a genome-scale metabolic model of Bifidobacterium dentium (strain ATCC 27534 / DSM 20436 / JCM 1195 / Bd1): 1 reaction and 1 gene.
The model assigns no subsystems; reactions are grouped by the KEGG pathway of their KEGG reaction, so a group may be only a fragment of its pathway. Arrows are two-way because the pipeline did not curate directions.

1. FMNH2:NADP+ oxidoreductase, EC 1.5.1.-, 1.5.1.29, 1.5.1.38, 1.5.1.39
   2 H(+) + flavin mononucleotide + NADPH ⇌ FMNH2 + NADP(+)  (intracellular)
   Genes: MetaCyc_GH09_2134_MONOMER

Subsystem: Butirosin and neomycin biosynthesis